salidroside biosynthesis in an organism or community that the file does not name
Subsystem of filtered-Reactions.tbl (DriesClose/Validation-PaRMMoSaHN), a genome-scale metabolic model of an organism or community that the file does not name. It holds 35 reactions and 6 genes.

reaction | equation | compartment | EC | gene rule | PMID
rxn00543_c0: Ethanol:NAD+ oxidoreductase | NAD + Ethanol <-> H+ + NADH + Acetaldehyde | cytosol | 1.1.1.1 | KDHFCO_12640 | -
rxn00763_c0: Glycerol:NAD+ oxidoreductase | NAD + Glycerol <-> H+ + NADH + D-Glyceraldehyde | cytosol | 1.1.1.1 | KDHFCO_01455 or KDHFCO_01865 or KDHFCO_06540 or KDHFCO_10675 or KDHFCO_12640 | -
rxn01530_c0: Retinol:NAD+ oxidoreductase | NAD + Retinol <-> H+ + NADH + Retinal | cytosol | 1.1.1.1 | KDHFCO_12640 | -
rxn01564_c0: Tryptamine:oxygen oxidoreductase(deaminating)(flavin-containing) | H2O + O2 + Tryptamine -> NH3 + H2O2 + Indoleacetaldehyde | cytosol | 1.4.3.4, 1.4.3.9 | KDHFCO_01795 | -
rxn01710_c0: Propane-1,3-diol:NAD+ 1-oxidoreductase | H+ + NADH + Propanal <-> NAD + Optal | cytosol | 1.1.1.1 | KDHFCO_12640 | -
rxn01715_c0: Tyramine:oxygen oxidoreductase(deaminating)(flavin-containing) | H2O + O2 + Tyramine -> NH3 + H2O2 + 4-Hydroxyphenylacetaldehyde | cytosol | 1.4.3.4, 1.4.3.9 | KDHFCO_01795 | -
rxn02996_c0: 4-Hydroxyphenylethanol:NAD+ oxidoreductase | NAD + Tyrosol <-> H+ + NADH + 4-Hydroxyphenylacetaldehyde | cytosol | 1.1.1.1 | KDHFCO_12640 | -
rxn01833_c0: Aminoacetone:oxygen oxidoreductase(deaminating)(flavin-containing) | H2O + O2 + Aminoacetone -> NH3 + H2O2 + 2-Oxopropanal | cytosol | 1.4.3.4, 1.4.3.9 | KDHFCO_01795 | -
rxn01836_c0: 4-[(1R)-2-Amino-1-hydroxyethyl]-1,2-benzenediol:oxygen oxidoreductase(deaminating)(flavin-containing) | H2O + O2 + Arterenol -> NH3 + H2O2 + 3,4-Dihydroxymandelaldehyde | cytosol | 1.4.3.4, 1.4.3.9 | KDHFCO_01795 | -
rxn03333_c0: 3,4-Dihydroxyphenylethyleneglycol:NAD+ oxidoreductase | NAD + 3,4-Dihydroxyphenylethyleneglycol <-> H+ + NADH + 3,4-Dihydroxymandelaldehyde | cytosol | 1.1.1.1 | KDHFCO_12640 | -
rxn01902_c0: Phenylethylalcohol:NAD+ oxidoreductase | NAD + 2-phenylethanol <-> H+ + NADH + alpha-Tolualdehyde | cytosol | 1.1.1.1 | KDHFCO_12640 | -
rxn01903_c0: Phenethylamine:oxygen oxidoreductase (deaminating) | H2O + O2 + Phenethylamine -> NH3 + H2O2 + alpha-Tolualdehyde | cytosol | 1.4.3.4, 1.4.3.9 | KDHFCO_01795 | -
rxn02081_c0: 5-Hydroxytryptamine:oxygen oxidoreductase(deaminating)(flavin-containing) | H2O + O2 + Serotonin -> NH3 + H2O2 + 5-Hydroxyindoleacetaldehyde | cytosol | 1.4.3.4, 1.4.3.9 | KDHFCO_01795 | -
rxn02087_c0: 4-[(1R)-1-Hydroxy-2-(methylamino)ethyl]-1,2-benzenediol:oxygen oxidoreductase(deaminating)(flavin-containing) | H2O + O2 + L-Adrenaline -> H2O2 + Methanamine + 3,4-Dihydroxymandelaldehyde | cytosol | 1.4.3.4, 1.4.3.9 | KDHFCO_01795 | -
rxn02826_c0: N-Acetylputrescine:oxygen oxidoreductase(deaminating)(flavin-containing) | H2O + O2 + N-Acetylputrescine -> NH3 + H2O2 + N4-Acetylaminobutanal | cytosol | 1.4.3.4, 1.4.3.9 | KDHFCO_01795 | -
rxn02993_c0: 4-(2-Aminoethyl)-1,2-benzenediol:oxygen oxidoreductase(deaminating)(flavin-containing) | H2O + O2 + Dopamine -> NH3 + H2O2 + Protocatechuatealdehyde | cytosol | 1.4.3.4, 1.4.3.9 | KDHFCO_01795 | -
rxn03195_c0: N-Methylhistamine:oxygen oxidoreductase (deaminating) (copper-containing) | H2O + O2 + 3-Methylhistamine -> NH3 + H2O2 + Methylimidazoleacetaldehyde | cytosol | 1.4.3.4, 1.4.3.9 | KDHFCO_01795 | -
rxn03282_c0: rxn03282 | NAD + 5beta-Cholestane-3alpha,7alpha,26-triol <-> H+ + NADH + 3alpha,7alpha-Dihydroxy-5beta-cholestan-26-al | cytosol | 1.1.1.1 | KDHFCO_12640 | -
rxn03342_c0: 3-Methoxytyramine:oxygen oxidoreductase (deaminating) (copper-containing) | H2O + O2 + 3-Methoxytyramine -> NH3 + H2O2 + 3-Methoxy-4-hydroxyphenylacetaldehyde | cytosol | 1.4.3.4, 1.4.3.9 | KDHFCO_01795 | -
rxn03345_c0: L-Normetanephrine:oxygen oxidoreductase (deaminating) (copper-containing) | H2O + O2 + L-Normetanephrine -> NH3 + H2O2 + 3-Methoxy-4-hydroxyphenylglycolaldehyde | cytosol | 1.4.3.4, 1.4.3.9 | KDHFCO_01795 | -
rxn03346_c0: L-Metanephrine:oxygen oxidoreductase (deaminating) (flavin-containing) | H2O + O2 + L-Metanephrine -> H2O2 + Methanamine + 3-Methoxy-4-hydroxyphenylglycolaldehyde | cytosol | 1.4.3.4, 1.4.3.9 | KDHFCO_01795 | -
rxn03358_c0: 3-Hydroxykynurenamine:oxygen oxidoreductase(deaminating)(flavin-containing) | O2 + 3-Hydroxykynurenamine -> NH3 + H2O2 + Quinoline-4,8-diol | cytosol | 1.4.3.4, 1.4.3.9 | KDHFCO_01795 | -
rxn03359_c0: 5-Hydroxykynurenamine:oxygen oxidoreductase(deaminating)(flavin-containing) | O2 + 5-Hydroxykynurenamine -> NH3 + H2O2 + Quinoline-4,6-diol | cytosol | 1.4.3.4, 1.4.3.9 | KDHFCO_01795 | -
rxn03955_c0: 3-Methylbutanol:NAD(P) oxidoreductase | NAD + Isoamyl alcohol <-> H+ + NADH + 3-Methylbutanal | cytosol | 1.1.1.1 | KDHFCO_12640 | -
rxn04726_c0: 1-hydroxymethylnaphthalene:NAD+ oxidoreductase | NAD + 1-Naphthalenemethanol <-> H+ + NADH + 1-Naphthaldehyde | cytosol | 1.1.1.1 | KDHFCO_12640 | -
rxn04736_c0: (2-naphthyl)methanol:NAD+ oxidoreductase | NAD + (2-Naphthyl)methanol <-> H+ + NADH + 2-Naphthaldehyde | cytosol | 1.1.1.1 | KDHFCO_12640 | -
rxn04908_c0: Trichloroethanol:NAD+ oxidoreductase | H+ + NADH + Chloral hydrate -> H2O + NAD + Trichloroethanol | cytosol | 1.1.1.1 | KDHFCO_12640 | -
rxn11809_c0: alcophosphamide:NAD+ oxidoreductase | H+ + NADH + Aldophosphamide <-> NAD + Alcophosphamide | cytosol | 1.1.1.1 | KDHFCO_12640 | -
rxn11834_c0: 2-phenyl-1,3-propanediol monocarbamate:NAD+ oxidoreductase | NAD + 2-Phenyl-1,3-propanediol monocarbamate <-> H+ + NADH + 3-Carbamoyl-2-phenylpropionaldehyde | cytosol | 1.1.1.1 | KDHFCO_12640 | -
rxn11838_c0: 4-hydroxy-5-phenyltetrahydro-1,3-oxazin-2-one:NAD+ oxidoreductase | NAD + 4-Hydroxy-5-phenyltetrahydro-1,3-oxazin-2-one <-> H+ + NADH + 5-Phenyl-1,3-oxazinane-2,4-dione | cytosol | 1.1.1.1 | KDHFCO_12640 | -
rxn11875_c0: didemethylcitalopram:oxygen oxidoreductase(deaminating)(flavin-containing) | H2O + O2 + Didemethylcitalopram -> NH3 + H2O2 + Citalopram aldehyde | cytosol | 1.4.3.4, 1.4.3.9 | KDHFCO_01795 | -
rxn12038_c0: Citalopram:oxygen oxidoreductase(deaminating)(flavin-containing) | H2O + O2 + Citalopram -> H2O2 + Citalopram aldehyde + (CH3)2NH | cytosol | 1.4.3.4, 1.4.3.9 | KDHFCO_01795 | -
rxn12039_c0: Demethylcitalopram:oxygen oxidoreductase(deaminating)(flavin-containing) | H2O + O2 + Demethylcitalopram -> H2O2 + Methanamine + Citalopram aldehyde | cytosol | 1.4.3.4, 1.4.3.9 | KDHFCO_01795 | -
rxn14054_c0: trans-3-Chloro-2-propene-1-ol:NAD+ oxidoreductase | NAD + trans-3-Chloro-2-propene-1-ol <-> H+ + NADH + 3-Chloroallyl aldehyde | cytosol | 1.1.1.1 | KDHFCO_12640 | -
rxn14089_c0: cis-3-Chloro-2-propene-1-ol:NAD+ oxidoreductase | NAD + cis-3-Chloro-2-propene-1-ol <-> H+ + NADH + cis-3-Chloroallyl aldehyde | cytosol | 1.1.1.1 | KDHFCO_12640 | -

Genes: KDHFCO_12640, KDHFCO_01455, KDHFCO_01865, KDHFCO_06540, KDHFCO_10675, KDHFCO_01795